# Phenylalanine metabolism - Microbacterium sp. Clip185
KEGG pathway mcli00360
Organism: Microbacterium sp. Clip185 (Prokaryotes > Bacteria > Actinomycetota > Microbacterium)
Genes are placed on KEGG's reference pathway by orthology. The organism may not use every step.
Only part of this genome's gene assignments is listed here.
Class: Metabolism > Amino acid metabolism

[Reactions]
  L-Phenylalanine => 2-Phenylacetamide. L-Phenylalanine + Oxygen <=> 2-Phenylacetamide + CO2 (R00698, EC 1.11.1.21). Catalysed by catalase-peroxidase: katG (PQV94_04380).
